Thiamine metabolism in Gardnerella vaginalis
Subsystem of 2702.503 (emmamglass/bacterialvaginosis_interactions), a genome-scale metabolic model of Gardnerella vaginalis. It holds 4 reactions and 3 genes.
The model file names no subsystems; reactions are grouped by the subsystem or pathway that their identifiers have in BiGG, VMH, KEGG or MetaCyc, so a group may be only a fragment of its pathway.
Gene identifiers with a prefix, such as gvg:HMPREF0421_20554, appear to be sequence matches in KEGG and can belong to other species.

reaction | equation | compartment | EC | gene rule | PMID
Hydroxyethylthiazole Kinase | 4-Methyl-5--2-hydroxyethyl-thiazole + ATP <-> 4-Methyl-5--2-phosphoethyl-thiazole + ADP + H+ | cytosol | 2.7.1.50 | gvg:HMPREF0421_20554 | -
Thiamine Pyrophosphokinase | Thiamin + ATP <-> AMP + TPP + H+ | cytosol | 2.7.6.2 | gva:HMPREF0424_0473 | -
Thiamin Diphosphate Phosphohydrolase | H2O + TPP <-> Phosphate + H+ + Thiamine phosphate | cytosol | 3.6.1.15 | psuu:Psuf_007680 | -
Rxnqt-4191.D | Thiamine phosphate + H2O -> Phosphate + H+ + Thiamin | cytosol | 3.1.3.-, 3.1.3.100, 3.1.3.2 | psuu:Psuf_007680 | -

Genes: gva:HMPREF0424_0473, psuu:Psuf_007680, gvg:HMPREF0421_20554